A KEGG organism pathway
Organism: Staphylococcus aureus subsp. aureus ECT-R 2 (MSSA) (Prokaryotes > Bacteria > Bacilli > Staphylococcus)
Projected from a reference pathway through KEGG orthologs, so not all of it need apply to this organism.

## Reaction sequence 1
Step 1: GTP => 2,5-Diamino-6-(5-phospho-D-ribosylamino)pyrimidin-4(3H)-one. GTP + 4 H2O <=> Formate + 2,5-Diamino-6-(5-phospho-D-ribosylamino)pyrimidin-4(3H)-one + 2 Orthophosphate (R00425, EC 3.5.4.25). Catalysed by 3,4-dihydroxy 2-butanone 4-phosphate synthase / GTP cyclohydrolase II: ribB (ECTR2_1606).
Step 2: 2,5-Diamino-6-(5-phospho-D-ribosylamino)pyrimidin-4(3H)-one => 5-Amino-6-(5'-phosphoribosylamino)uracil. 2,5-Diamino-6-(5-phospho-D-ribosylamino)pyrimidin-4(3H)-one + H2O <=> 5-Amino-6-(5'-phosphoribosylamino)uracil + Ammonia (R03459, EC 3.5.4.26). Catalysed by diaminohydroxyphosphoribosylaminopyrimidine deaminase / 5-amino-6-(5-phosphoribosylamino)uracil reductase: ribD (ECTR2_1608).
Step 3: 5-Amino-6-(5'-phosphoribosylamino)uracil => 5-Amino-6-(5'-phospho-D-ribitylamino)uracil. 5-Amino-6-(5'-phospho-D-ribitylamino)uracil + NADP+ <=> 5-Amino-6-(5'-phosphoribosylamino)uracil + NADPH + H+ (R03458, EC 1.1.1.193). Catalysed by diaminohydroxyphosphoribosylaminopyrimidine deaminase / 5-amino-6-(5-phosphoribosylamino)uracil reductase: ribD.
Step 4: 5-Amino-6-(5'-phospho-D-ribitylamino)uracil => 5-Amino-6-(1-D-ribitylamino)uracil. 5-Amino-6-(5'-phospho-D-ribitylamino)uracil + H2O <=> 5-Amino-6-(1-D-ribitylamino)uracil + Orthophosphate (R07280, EC 3.1.3.104). Catalysed by 5-amino-6-(5-phospho-D-ribitylamino)uracil phosphatase: ECTR2_827.
Step 5: New starting compound: D-Ribulose 5-phosphate => L-3,4-Dihydroxybutan-2-one 4-phosphate. D-Ribulose 5-phosphate <=> L-3,4-Dihydroxybutan-2-one 4-phosphate + Formate (R07281, EC 4.1.99.12). Catalysed by 3,4-dihydroxy 2-butanone 4-phosphate synthase / GTP cyclohydrolase II: ribB.
Step 6: 5-Amino-6-(1-D-ribitylamino)uracil + L-3,4-Dihydroxybutan-2-one 4-phosphate => 6,7-Dimethyl-8-(D-ribityl)lumazine. 5-Amino-6-(1-D-ribitylamino)uracil + L-3,4-Dihydroxybutan-2-one 4-phosphate <=> 6,7-Dimethyl-8-(D-ribityl)lumazine + 2 H2O + Orthophosphate (R04457, EC 2.5.1.78). Catalysed by 6,7-dimethyl-8-ribityllumazine synthase: ribH (ECTR2_1605).
Step 7: 6,7-Dimethyl-8-(D-ribityl)lumazine => Riboflavin. 2 6,7-Dimethyl-8-(D-ribityl)lumazine <=> Riboflavin + 5-Amino-6-(1-D-ribitylamino)uracil (R00066, EC 2.5.1.9). Catalysed by riboflavin synthase: ribE (ECTR2_1607).
Step 8: Riboflavin => FMN. ATP + Riboflavin <=> ADP + FMN (R00549, EC 2.7.1.26). Catalysed by riboflavin kinase / FMN adenylyltransferase: ribF (ECTR2_1128).
Step 9: FMN => FAD. ATP + FMN <=> Diphosphate + FAD (R00161, EC 2.7.7.2). Catalysed by riboflavin kinase / FMN adenylyltransferase: ribF.

## Further reactions
- FMN => Reduced FMN. Reduced FMN + NADP+ <=> FMN + NADPH + H+ (R05706, EC 1.5.1.38). Catalysed by FMN reductase: ECTR2_299; FMN reductase (NADPH): ECTR2_342.
- Dimethylallyl diphosphate => Dimethylallyl phosphate. Dimethylallyl diphosphate + H2O <=> Dimethylallyl phosphate + Orthophosphate (R12896, EC 3.6.1.-). Catalysed by ADP-ribose diphosphatase: ECTR2_1350.
- Prenol => Dimethylallyl phosphate. Prenol + ATP <=> Dimethylallyl phosphate + ADP (R12897, EC 2.7.1.-). Catalysed by hydroxyethylthiazole kinase: ECTR2_1948.

The pathway described above: Riboflavin metabolism - Staphylococcus aureus subsp. aureus ECT-R 2 (MSSA)
KEGG pathway suc00740
Class: Metabolism > Metabolism of cofactors and vitamins

## Modules complete in this genome
- Riboflavin biosynthesis, plants and bacteria, GTP => riboflavin/FMN/FAD (M00125)
